Organism: Homo sapiens
Category: Metabolic

## Description
A triglyceride (TG, triacylglycerol, TAG, or triacylglyceride) is an ester derived from glycerol and three fatty acids. Triglycerides are the main constituents of body fat in humans and other animals, as well as vegetable fat. They are also present in the blood to enable the bidirectional transference of adipose fat and blood glucose from the liver, and are a major component of human skin oils. (Wikipedia) De novo biosynthesis of triglycerides is also known as the phosphatidic acid pathway, and it is mainly associated with the liver and adipose tissue. All membrane-localized enzymes are coloured dark green in the image. First, dihydroxyacetone phosphate (or glycerone phosphate) from glycolysis is used by the cytosolic enzyme glycerol-3-phosphate dehydrogenase [NAD(+)] to synthesize sn-glycerol 3-phosphate. Second, the mitochondrial outer membrane enzyme glycerol-3-phosphate acyltransferase esterifies an acyl-group to the sn-1 position of sn-glycerol 3-phosphate to form 1-acyl-sn-glycerol 3-phosphate (lysophosphatidic acid or LPA). The next three steps are localized to the endoplasmic reticulum membrane. The enzyme 1-acyl-sn-glycerol-3-phosphate acyltransferase converts LPA into phosphatidic acid (1,2-diacyl-sn-glycerol 3-phosphate) by esterifying an acyl-group to the sn-2 position of the glycerol backbone. Next, magnesium-dependent phosphatidate phosphatase catalyzes the conversion of phosphatidic acid into diacylglycerol. Last, the enzyme diacylglycerol O-acyltransferase synthesizes triacylglycerol from diacylglycerol and a fatty acyl-CoA.

## Steps
1. NADH + Dihydroxyacetone phosphate + Hydrogen Ion => NAD + Glycerol 3-phosphate; catalyst: Glycerol-3-phosphate dehydrogenase [NAD(+)], cytoplasmic (GPD1)
2. Decanoyl-CoA + Glycerol 3-phosphate => Coenzyme A + LPA(10:0/0:0); catalyst: Glycerol-3-phosphate acyltransferase 1, mitochondrial (GPAM)
3. Heneicosanoyl-CoA + LPA(10:0/0:0) => Coenzyme A + PA(10:0/21:0); catalyst: 1-acyl-sn-glycerol-3-phosphate acyltransferase alpha (AGPAT1)
4. Water + PA(10:0/21:0) => DG(10:0/21:0/0:0) + Phosphate; catalyst: Phosphatidate phosphatase LPIN1 (LPIN1)
5. DG(10:0/21:0/0:0) + Isododecanoyl-CoA => Coenzyme A + TG(10:0/21:0/i-12:0); catalyst: Diacylglycerol O-acyltransferase 1 (DGAT1)

## Linked pathways
Glycolysis via Dihydroxyacetone phosphate

## Proteins
Glycerol-3-phosphate acyltransferase 1, mitochondrial (GPAM, Q9HCL2); Glycerol-3-phosphate dehydrogenase [NAD(+)], cytoplasmic (GPD1, P21695); 1-acyl-sn-glycerol-3-phosphate acyltransferase alpha (AGPAT1, Q99943); Diacylglycerol O-acyltransferase 1 (DGAT1, O75907); Phosphatidate phosphatase LPIN1 (LPIN1, Q14693)

## Metabolites
Coenzyme A; DG(10:0/21:0/0:0); Decanoyl-CoA; Dihydroxyacetone phosphate; Glycerol 3-phosphate; Heneicosanoyl-CoA; Hydrogen Ion; Isododecanoyl-CoA; LPA(10:0/0:0); NAD; NADH; PA(10:0/21:0); Phosphate; TG(10:0/21:0/i-12:0); Water

## References
PMID 18238778, PMID 21873652, PMID 16214399, PMID 8944226, PMID 24549054, PMID 7772607, PMID 14702039, PMID 17974005

Pathway: De Novo Triacylglycerol Biosynthesis TG(10:0/21:0/i-12:0) (SMP0031876, PW032775)